De Novo Triacylglycerol Biosynthesis TG(20:3(5Z,8Z,11Z)/18:1(11Z)/20:4(5Z,8Z,11Z,14Z)) (PW157400)

Organism: Bos taurus
Category: Metabolic
Propagated by homology from PW024009

Summary
A triglyceride (TG, triacylglycerol, TAG, or triacylglyceride) is an ester derived from glycerol and three fatty acids. Triglycerides are the main constituents of body fat in humans and other animals, as well as vegetable fat. They are also present in the blood to enable the bidirectional transference of adipose fat and blood glucose from the liver, and are a major component of human skin oils. (Wikipedia) De novo biosynthesis of triglycerides is also known as the phosphatidic acid pathway, and it is mainly associated with the liver and adipose tissue. All membrane-localized enzymes are coloured dark green in the image. First, dihydroxyacetone phosphate (or glycerone phosphate) from glycolysis is used by the cytosolic enzyme glycerol-3-phosphate dehydrogenase [NAD(+)] to synthesize sn-glycerol 3-phosphate. Second, the mitochondrial outer membrane enzyme glycerol-3-phosphate acyltransferase esterifies an acyl-group to the sn-1 position of sn-glycerol 3-phosphate to form 1-acyl-sn-glycerol 3-phosphate (lysophosphatidic acid or LPA). The next three steps are localized to the endoplasmic reticulum membrane. The enzyme 1-acyl-sn-glycerol-3-phosphate acyltransferase converts LPA into phosphatidic acid (1,2-diacyl-sn-glycerol 3-phosphate) by esterifying an acyl-group to the sn-2 position of the glycerol backbone. Next, magnesium-dependent phosphatidate phosphatase catalyzes the conversion of phosphatidic acid into diacylglycerol. Last, the enzyme diacylglycerol O-acyltransferase synthesizes triacylglycerol from diacylglycerol and a fatty acyl-CoA.

Reactions among these elements
1. Dihydroxyacetone phosphate + NADH => Glycerol 3-phosphate + NAD; catalysed by Glycerol-3-phosphate dehydrogenase [NAD(+)], cytoplasmic (GPD1)
2. Meadoyl-CoA + Glycerol 3-phosphate => Coenzyme A + LysoPA(20:3(5Z,8Z,11Z)/0:0); catalysed by Glycerol-3-phosphate acyltransferase (GNPAT)
3. LysoPA(20:3(5Z,8Z,11Z)/0:0) + cis-Vaccenoyl-CoA => Coenzyme A + PA(20:3(5Z,8Z,11Z)/18:1(11Z)); catalysed by 1-Acyl-sn-glycerol-3-phosphate acyltransferase
4. PA(20:3(5Z,8Z,11Z)/18:1(11Z)) + Water => DG(20:3(5Z,8Z,11Z)/18:1(11Z)/0:0) + Phosphate; catalysed by Phosphatidate phosphatase
5. DG(20:3(5Z,8Z,11Z)/18:1(11Z)/0:0) + Arachidonyl-CoA => TG(20:3(5Z,8Z,11Z)/18:1(11Z)/20:4(5Z,8Z,11Z,14Z)) + Coenzyme A; catalysed by Diacylglycerol O-acyltransferase

Proteins
Glycerol-3-phosphate dehydrogenase [NAD(+)], cytoplasmic (GPD1, Q5EA88)

Metabolites
Arachidonyl-CoA; cis-Vaccenoyl-CoA; Coenzyme A; DG(20:3(5Z,8Z,11Z)/18:1(11Z)/0:0); Dihydroxyacetone phosphate; Glycerol 3-phosphate; Hydrogen Ion; LysoPA(20:3(5Z,8Z,11Z)/0:0); Meadoyl-CoA; NAD; NADH; PA(20:3(5Z,8Z,11Z)/18:1(11Z)); Phosphate; TG(20:3(5Z,8Z,11Z)/18:1(11Z)/20:4(5Z,8Z,11Z,14Z)); Water